Purine metabolism in Leptospira kmetyi
Subsystem of 408139.4 (emmamglass/ProbioticsAndWomensHealth), a genome-scale metabolic model of Leptospira kmetyi. It holds 69 reactions and 157 genes.
The model file names no subsystems; reactions are grouped by the subsystem or pathway that their identifiers have in BiGG, VMH, KEGG or MetaCyc, so a group may be only a fragment of its pathway.
Gene identifiers with a prefix, such as dti:Desti_4098, appear to be sequence matches in KEGG and can belong to other species.

1. Adenylate Cyclase, Nucleus, EC 4.6.1.1
   ATP -> cAMP + PPi + H+  (cytosol)
   Genes: dti:Desti_4098 or lkm:EFP84_04255 or lkm:EFP84_10985 or camu:CA2015_3809 or star:G3545_23690 or lkm:EFP84_03690 or oni:Osc7112_1721 or lkm:EFP84_20695 or laj:A0128_14360 or lic:LIC_20094 or apm:HIMB5_00008340 or lkm:EFP84_05005 or sok:D0B54_20820 or pana:BBH88_02045 or lkm:EFP84_09420 or lkm:EFP84_16620 or mic:Mic7113_6168 or oac:Oscil6304_5106 or fpf:DCC35_19885 or lkm:EFP84_17445 or arp:NIES39_E02730 or lep:Lepto7376_4199 or lkm:EFP84_19260 or dol:Dole_0034 or lkm:EFP84_06165 or oxy:HCG48_22930 or lmay:DPV73_12440 or lkm:EFP84_06930 or tig:THII_3141 or bof:FQV39_14950 or lkm:EFP84_19220 or swi:Swit_1235 or lep:Lepto7376_4113 or rhl:LPU83_pLPU83d0820 or lgt:E4T54_05160 or lkm:EFP84_13725 or lfs:HFV01_24045 or aba:Acid345_2395 or psin:CAK95_04640 or lkm:EFP84_08625 or lkm:EFP84_16865 or ssan:NX02_18145 or laj:A0128_20760 or lkm:EFP84_00385 or beba:BWI17_07395 or dori:FH5T_13955 or laj:A0128_16935 or lwl:FHG68_12185 or pser:ABRG53_3152 or lbj:LBJ_0140 or lbf:LBF_2844 or lkm:EFP84_17090 or lkm:EFP84_01045 or spkc:KC8_06955 or lkm:EFP84_13325 or sulr:B649_05835 or ter:Tery_3412 or dfl:DFE_1957 or lkm:EFP84_08620 or rga:RGR602_CH00817 or doa:AXF15_00100 or osg:BST96_15135 or hau:Haur_0605 or oxy:HCG48_15465 or bok:DM82_134 or lkm:EFP84_03235 or shd:SUTH_02109 or moc:BB934_28650 or lkm:EFP84_02645 or lic:LIC_13072 or aalg:AREALGSMS7_02191 or seon:BWZ22_11605 or rbm:TEF_07415 or dar:Daro_1993 or laj:A0128_20640 or lkm:EFP84_08650 or pht:BLM14_11895 or dfl:DFE_0669 or calo:Cal7507_5150 or cmr:Cycma_3864 or sur:STAUR_4866 or lkm:EFP84_18615 or rga:RGR602_PC00969 or llu:AKJ09_02957 or msa:Mycsm_05708 or tpx:Turpa_1643 or tpx:Turpa_2775 or rev:HUE57_01805 or lil:LA_3843

2. Adenosine 3',5'-Phosphate 5'-Nucleotidohydrolase, Nucleus, EC 3.1.4.17, 3.1.4.53
   H2O + cAMP -> AMP + H+  (cytosol)
   Genes: tah:SU86_008830 or metb:AW729_01355 or cpb:Cphamn1_0616

3. Guanylate Cyclase, Nucleus, EC 4.6.1.1, 4.6.1.2
   GTP -> cGMP + PPi + H+  (cytosol)
   Genes: dti:Desti_4098 or lkm:EFP84_04255 or lkm:EFP84_10985 or camu:CA2015_3809 or star:G3545_23690 or lkm:EFP84_03690 or oni:Osc7112_1721 or lkm:EFP84_20695 or laj:A0128_14360 or lic:LIC_20094 or apm:HIMB5_00008340 or lkm:EFP84_05005 or sok:D0B54_20820 or pana:BBH88_02045 or lkm:EFP84_09420 or lkm:EFP84_16620 or mic:Mic7113_6168 or oac:Oscil6304_5106 or fpf:DCC35_19885 or lkm:EFP84_17445 or arp:NIES39_E02730 or lep:Lepto7376_4199 or lkm:EFP84_19260 or dol:Dole_0034 or lkm:EFP84_06165 or oxy:HCG48_22930 or lmay:DPV73_12440 or lkm:EFP84_06930 or tig:THII_3141 or bof:FQV39_14950 or lkm:EFP84_19220 or swi:Swit_1235 or lep:Lepto7376_4113 or rhl:LPU83_pLPU83d0820 or lgt:E4T54_05160 or lkm:EFP84_13725 or lfs:HFV01_24045 or aba:Acid345_2395 or psin:CAK95_04640 or lkm:EFP84_08625 or lkm:EFP84_16865 or ssan:NX02_18145 or laj:A0128_20760 or lkm:EFP84_00385 or beba:BWI17_07395 or dori:FH5T_13955 or laj:A0128_16935 or lwl:FHG68_12185 or pser:ABRG53_3152 or lbj:LBJ_0140 or lbf:LBF_2844 or lkm:EFP84_17090 or lkm:EFP84_01045 or spkc:KC8_06955 or lkm:EFP84_13325 or sulr:B649_05835 or ter:Tery_3412 or dfl:DFE_1957 or lkm:EFP84_08620 or rga:RGR602_CH00817 or doa:AXF15_00100 or osg:BST96_15135 or hau:Haur_0605 or oxy:HCG48_15465 or bok:DM82_134 or lkm:EFP84_03235 or shd:SUTH_02109 or moc:BB934_28650 or lkm:EFP84_02645 or lic:LIC_13072 or aalg:AREALGSMS7_02191 or seon:BWZ22_11605 or rbm:TEF_07415 or dar:Daro_1993 or laj:A0128_20640 or lkm:EFP84_08650 or pht:BLM14_11895 or dfl:DFE_0669 or calo:Cal7507_5150 or cmr:Cycma_3864 or sur:STAUR_4866 or lkm:EFP84_18615 or rga:RGR602_PC00969 or llu:AKJ09_02957 or msa:Mycsm_05708 or tpx:Turpa_1643 or tpx:Turpa_2775 or rev:HUE57_01805 or lil:LA_3843

4. 3.6.4.9-RXN, EC 3.6.1.15, 3.6.1.3, 3.6.1.5
   H2O + ATP -> ADP + Phosphate + H+  (cytosol)
   Genes: bsun:A4G13_10170 or gps:C427_1952 or glj:GKIL_2027 or saf:SULAZ_1426 or gac:GACE_2079 or csc:Csac_0225 or lkm:EFP84_02790 or ote:Oter_4394 or lkm:EFP84_13860

5. GTP diphosphohydrolase (diphosphate-forming), EC 3.6.1.19, 3.6.1.8
   H2O + GTP -> PPi + 2 H+ + GMP  (cytosol)
   Genes: bsun:A4G13_10170 or lkm:EFP84_13405

6. Guanylate Kinase, EC 2.7.4.8
   ATP + H+ + GMP <-> ADP + GDP  (cytosol)
   Genes: lkm:EFP84_03485

7. 5'-AMP nucleotidase, EC 3.1.3.5
   H2O + GMP <-> Phosphate + Guanosine  (cytosol)
   Genes: lkm:EFP84_08350

8. ATP Pyrophosphatase, EC 3.6.1.8
   H2O + ATP -> PPi + AMP + 2 H+  (cytosol)
   Genes: bsun:A4G13_10170

9. Sulfate Adenylyltransferase, EC 2.7.7.4
   APS + PPi -> Sulfate + ATP  (cytosol)
   Genes: mee:DA075_27050 or nmv:NITMOv2_0338 or mno:Mnod_1799 or gao:A2G06_08380 or bja:bll1475 or azc:AZC_0928 or rpt:Rpal_0824 or oca:OCAR_7391 or lkm:EFP84_10290 or malg:MALG_02854 or lkm:EFP84_10295 or mlg:CWB41_06285

10. GTP:pyruvate 2-O-phosphotransferase, EC 2.7.1.40
   GDP + Phosphoenolpyruvate + H+ <-> Pyruvate + GTP  (cytosol)
   Genes: lkm:EFP84_19745 or lkm:EFP84_16435

11. dATP:pyruvate O2-phosphotransferase, EC 2.7.1.40
   dGDP + Phosphoenolpyruvate + H+ <-> Pyruvate + dGTP  (cytosol)
   Genes: lkm:EFP84_19745 or lkm:EFP84_16435

12. dATP:pyruvate 2-O-phosphotransferase, EC 2.7.1.40
   dADP + Phosphoenolpyruvate + H+ <-> dATP + Pyruvate  (cytosol)
   Genes: lkm:EFP84_19745 or lkm:EFP84_16435

13. Dadp Phosphotransferase, EC 2.7.4.6
   ATP + dADP <-> ADP + dATP  (cytosol)
   Genes: lkm:EFP84_10070

14. dGTP triphosphohydrolase, EC 3.1.5.1
   dGTP + H2O <-> Deoxyguanosine + Triphosphate + H+  (cytosol)
   Genes: lkm:EFP84_02395

15. 2'-Deoxyguanosine 5'-triphosphate diphosphohydrolase, EC 3.6.1.-, 3.6.1.19
   H2O + dGTP -> PPi + 2 H+ + dGMP  (cytosol)
   Genes: lkm:EFP84_13405

16. Dgmp Phosphotransferase, EC 2.7.4.12, 2.7.4.8
   dGMP + ATP + H+ <-> ADP + dGDP  (cytosol)
   Genes: lkm:EFP84_03485

17. 2'-Deoxyguanosine 5'-diphosphate:oxidized-thioredoxin, EC 1.17.4.1
   GDP + trdrd <-> H2O + dGDP + trdox  (cytosol)
   Genes: lkm:EFP84_02085 or mkr:MKOR_38700

18. Dgdp Phosphotransferase, EC 2.7.4.6
   ATP + dGDP <-> ADP + dGTP  (cytosol)
   Genes: lkm:EFP84_10070

19. 2'-Deoxyadenosine 5'-diphosphate:oxidized-thioredoxin, EC 1.17.4.1
   ADP + trdrd <-> H2O + dADP + trdox  (cytosol)
   Genes: lkm:EFP84_02085 or mkr:MKOR_38700

20. Atp:Damp Phosphotransferase, EC 2.7.4.11, 2.7.4.3
   dAMP + ATP + H+ <-> ADP + dADP  (cytosol)
   Genes: lkm:EFP84_07480

21. 2'-Deoxyguanosine 5'-monophosphate phosphohydrolase, EC 3.1.3.5
   H2O + dGMP -> Phosphate + Deoxyguanosine  (cytosol)
   Genes: lkm:EFP84_08350

22. Adenylylsulfate Kinase, EC 2.7.1.25
   ATP + APS <-> 3-phosphoadenylylsulfate + ADP + H+  (cytosol)
   Genes: nmv:NITMOv2_0338 or bja:bll1475 or azc:AZC_0928 or rpt:Rpal_0824 or oca:OCAR_7391 or mlg:CWB41_06285

23. Adenylokinase, EC 2.7.4.3
   ATP + AMP + H+ <-> 2 ADP  (cytosol)
   Genes: lkm:EFP84_07480

24. XTP pyrophosphohydrolase, EC 3.6.1.-, 3.6.1.19, 3.6.1.66
   XTP + H2O -> PPi + 2 H+ + XMP  (cytosol)
   Genes: lkm:EFP84_13405

25. Gmp Synthetase, EC 6.3.4.1, 6.3.5.2
   NH3 + XMP + ATP -> AMP + GMP + PPi + 3 H+  (cytosol)
   Genes: xar:XB05_05130 or lkm:EFP84_01040

26. GMP synthase, EC 6.3.5.2
   H2O + ATP + L-Glutamine + XMP -> PPi + AMP + L-Glutamate + 3 H+ + GMP  (cytosol)
   Genes: xar:XB05_05130 or lkm:EFP84_01040

27. IMP dehydrogenase, EC 1.1.1.205
   H2O + NAD + IMP <-> NADH + H+ + XMP  (cytosol)
   Genes: lkm:EFP84_00720 or ftu:FTT_1317c or csq:CSCA_4594

28. Xanthosine 5'-Phosphate Phosphohydrolase, EC 3.1.3.5
   H2O + XMP -> Phosphate + Xanthosine  (cytosol)
   Genes: lkm:EFP84_08350

29. APS:ATP adenylyltransferase, EC 2.7.7.53
   ATP + APS -> AppppA + Sulfate + H+  (cytosol)
   Genes: pft:JBW_01007 or lkm:EFP84_15245 or pho:PH1001

30. P1,P4-Bis(5'-Adenosyl)-Tetraphosphate Adenylohydrolase, EC 3.6.1.17, 3.6.1.61
   H2O + AppppA <-> ATP + AMP + H+  (cytosol)
   Genes: taq:TO73_2290

31. ADP:ATP adenylyltransferase, EC 2.7.7.53
   ATP + ADP -> Phosphate + H+ + AppppA  (cytosol)
   Genes: pft:JBW_01007 or lkm:EFP84_15245 or pho:PH1001

32. Diphosphate 5-Phospho-Alpha-D-Ribosyltransferase, EC 2.4.2.22, 2.4.2.7, 2.4.2.8
   PRPP + Guanine -> PPi + H+ + GMP  (cytosol)
   Genes: syf:Synpcc7942_2454 or lkm:EFP84_10485 or paeu:BN889_05176 or lkm:EFP84_20305

33. 1-(5'-Phosphoribosyl)-5-Amino-4-Imidazolecarboxamide:Pyrophosphate Phosphoribosyltransferase, EC 2.4.2.7
   5-Amino-4-imidazolecarboxyamide + PRPP -> AICAR + PPi + H+  (cytosol)
   Genes: syf:Synpcc7942_2454 or lkm:EFP84_20305

34. 6-N-(1,2-Dicarboxyethyl)Amp Amp-Lyase, EC 4.3.2.2
   SAICAR <-> Fumarate + AICAR  (cytosol)
   Genes: lkm:EFP84_05165

35. 6-N-(1,2-dicarboxyethyl)AMP AMP-lyase, EC 4.3.2.2
   Adenylosuccinate <-> AMP + Fumarate  (cytosol)
   Genes: lkm:EFP84_05165

36. 10-Formyltetrahydrofolate:5'-phosphoribosyl-5-amino-4-, EC 2.1.2.3
   10-Formyltetrahydrofolate + AICAR <-> FAICAR + Tetrahydrofolate  (cytosol)
   Genes: lkm:EFP84_02435

37. Phosphoribosylglycinamide Formyltransferase, EC 2.1.2.2
   10-Formyltetrahydrofolate + GAR <-> H+ + Tetrahydrofolate + N-Formyl-GAR  (cytosol)
   Genes: lkm:EFP84_02430 or lkm:EFP84_10595

38. Phosphoribosylformylglycinamidine Synthase, EC 6.3.5.3
   H2O + ATP + L-Glutamine + N-Formyl-GAR -> 5'-Phosphoribosylformylglycinamidine + ADP + Phosphate + L-Glutamate + H+  (cytosol)
   Genes: tnr:Thena_1233 or taci:TDSAC_1210

39. Phosphoribosylformylglycinamidine Cyclo-Ligase, EC 6.3.3.1
   ATP + 5'-Phosphoribosylformylglycinamidine <-> AIR + ADP + Phosphate + H+  (cytosol)
   Genes: lkm:EFP84_05070

40. 5-Amino-1-(5-Phospho-D-Ribosyl)Imidazole:Carbon-Dioxide Ligase (Adp-Forming), EC 6.3.4.18
   ATP + H2CO3 + AIR -> 5-phosphoribosyl-5-carboxyaminoimidazole + ADP + Phosphate + 2 H+  (cytosol)
   Genes: lkm:EFP84_06255

41. IMP 1,2-hydrolase (decyclizing), EC 2.1.2.3, 3.5.4.10
   FAICAR -> H2O + IMP  (cytosol)
   Genes: lkm:EFP84_02435

42. ADENYLOSUCCINATE-SYNTHASE-RXN, EC 6.3.4.4
   GTP + L-Aspartate + IMP -> Phosphate + GDP + 2 H+ + Adenylosuccinate  (cytosol)
   Genes: lkm:EFP84_07410

43. 5'-AMP nucleotidase, EC 3.1.3.5, 3.1.3.99
   H2O + IMP <-> Phosphate + Inosine  (cytosol)
   Genes: lkm:EFP84_08350

44. Adenosine Deaminase, EC 3.5.4.4
   H2O + H+ + Adenosine <-> NH3 + Inosine  (cytosol)
   Genes: ssm:Spirs_4303 or caci:CLOAM1703

45. 5-carboxyamino-1-(5-phospho-D-ribosyl)imidazole carboxymutase, EC 5.4.99.18
   5'-Phosphoribosyl-4-carboxy-5-aminoimidazole -> 5-phosphoribosyl-5-carboxyaminoimidazole + H+  (cytosol)
   Genes: lkm:EFP84_06250

46. Glutamine Ribosylpyrophosphate 5-Phosphate Amidotransferase, EC 2.4.2.14
   H2O + L-Glutamine + PRPP -> 5-Phosphoribosylamine + PPi + L-Glutamate + H+  (cytosol)
   Genes: lkm:EFP84_12065

47. Phosphoribosylglycinamide Synthetase, EC 6.3.4.13
   ATP + Glycine + 5-Phosphoribosylamine -> ADP + Phosphate + H+ + GAR  (cytosol)
   Genes: lkm:EFP84_13940

48. Adp-Ribose Pyrophosphatase, EC 3.6.1.-, 3.6.1.13, 3.6.1.21
   ADPribose + H2O -> AMP + 2 H+ + ribose-5-phosphate  (cytosol)
   Genes: lkm:EFP84_16700

49. Phosphoribosylaminoimidazole-Succinocarboxamide Synthetase, EC 6.3.2.6
   ATP + L-Aspartate + 5'-Phosphoribosyl-4-carboxy-5-aminoimidazole -> ADP + Phosphate + 2 H+ + SAICAR  (cytosol)
   Genes: lkm:EFP84_07330

50. ATP:IDP phosphotransferase, EC 2.7.4.6
   IDP + ATP <-> ADP + ITP  (cytosol)
   Genes: lkm:EFP84_10070

51. Inosine 5'-triphosphate pyrophosphohydrolase, EC 3.6.1.-, 3.6.1.19, 3.6.1.8
   ITP + H2O -> IMP + PPi + 2 H+  (cytosol)
   Genes: bsun:A4G13_10170 or lkm:EFP84_13405

52. ATP:ADP phosphatransferase
   ->
   Genes: lkm:EFP84_10070 Closed in the default model.

53. Gdp Phosphotransferase, EC 2.7.4.6
   ATP + GDP <-> ADP + GTP  (cytosol)
   Genes: lkm:EFP84_10070

54. Atp:Didp Phosphotransferase, EC 2.7.4.6
   dIDP + ATP <-> dITP + ADP  (cytosol)
   Genes: lkm:EFP84_10070

55. 2'-Deoxyinosine-5'-triphosphate pyrophosphohydrolase, EC 3.6.1.-, 3.6.1.19
   dITP + H2O -> dIMP + PPi + 2 H+  (cytosol)
   Genes: lkm:EFP84_13405

56. Xmp:Pyrophosphate Phosphoribosyltransferase, EC 2.4.2.22, 2.4.2.8
   PRPP + XAN -> PPi + H+ + XMP  (cytosol)
   Genes: lkm:EFP84_10485 or paeu:BN889_05176

57. Gtp Diphosphokinase, EC 2.7.6.5
   ATP + GTP <-> AMP + 2 H+ + Guanosine 5'-triphosphate,3'-diphosphate  (cytosol)
   Genes: lkm:EFP84_18880 or lkm:EFP84_05180

58. Guanosine-5'-Triphosphate,3'-Diphosphate Pyrophosphatase, EC 3.6.1.11, 3.6.1.40
   Guanosine 5'-triphosphate,3'-diphosphate + H2O -> Guanosine 3',5'-bis(diphosphate) + Phosphate + H+  (cytosol)
   Genes: lkm:EFP84_05405

59. Guanosine-3',5'-bis(diphosphate) 3'-pyrophosphohydrolase, EC 3.1.7.2
   H2O + Guanosine 3',5'-bis(diphosphate) -> PPi + GDP  (cytosol)
   Genes: lkm:EFP84_05180

60. 5'-Nucleotidase, EC 3.1.3.5
   H2O + AMP -> Phosphate + Adenosine  (cytosol)
   Genes: lkm:EFP84_08350

61. Purine Nucleoside Phosphorylase, EC 2.4.2.1
   Adenosine + Phosphate <-> Adenine + Ribose 1-phosphate  (cytosol)
   Genes: lkm:EFP84_12405

62. ADENPRIBOSYLTRAN-RXN, EC 2.4.2.7, 2.4.2.8
   PRPP + Adenine -> PPi + AMP + H+  (cytosol)
   Genes: syf:Synpcc7942_2454 or lkm:EFP84_10485 or paeu:BN889_05176 or lkm:EFP84_20305

63. Adenine aminohydrolase, EC 3.5.4.2
   H2O + H+ + Adenine <-> NH3 + HYXN  (cytosol)
   Genes: acin:CBP34_04590

64. Inosine:Phosphate Alpha-D-Ribosyltransferase, EC 2.4.2.1, 2.4.2.15
   HYXN + Ribose 1-phosphate -> Inosine + Phosphate  (cytosol)
   Genes: lkm:EFP84_12405

65. Hypoxanthine Phosphoribosyltransferase, EC 2.4.2.8
   PRPP + HYXN -> PPi + H+ + IMP  (cytosol)
   Genes: lkm:EFP84_10485 or paeu:BN889_05176

66. Purine Nucleoside Phosphorylase, EC 2.4.2.1, 2.4.2.15
   Guanine + Ribose 1-phosphate -> Guanosine + Phosphate  (cytosol)
   Genes: lkm:EFP84_12405

67. Xanthosine:Orthophosphate Ribosyltransferase, EC 2.4.2.-, 2.4.2.1
   XAN + Ribose 1-phosphate -> Xanthosine + Phosphate  (cytosol)
   Genes: lkm:EFP84_12405

68. 2'-Deoxyadenosine 5'-monophosphate phosphohydrolase, EC 3.1.3.5
   H2O + dAMP -> Phosphate + Deoxyadenosine  (cytosol)
   Genes: lkm:EFP84_08350

69. Deoxyadenosine Aminohydrolase, EC 3.5.4.4
   Deoxyadenosine + H2O + H+ <-> Deoxyinosine + NH3  (cytosol)
   Genes: ssm:Spirs_4303 or caci:CLOAM1703

Genes: xar:XB05_05130, lkm:EFP84_01040, lkm:EFP84_02430, lkm:EFP84_10595, dti:Desti_4098, lkm:EFP84_04255, lkm:EFP84_10985, camu:CA2015_3809, star:G3545_23690, lkm:EFP84_03690, oni:Osc7112_1721, lkm:EFP84_20695, laj:A0128_14360, lic:LIC_20094, apm:HIMB5_00008340, lkm:EFP84_05005, sok:D0B54_20820, pana:BBH88_02045, lkm:EFP84_09420, lkm:EFP84_16620, mic:Mic7113_6168, oac:Oscil6304_5106, fpf:DCC35_19885, lkm:EFP84_17445, arp:NIES39_E02730, lep:Lepto7376_4199, lkm:EFP84_19260, dol:Dole_0034, lkm:EFP84_06165, oxy:HCG48_22930, lmay:DPV73_12440, lkm:EFP84_06930, tig:THII_3141, bof:FQV39_14950, lkm:EFP84_19220, swi:Swit_1235, lep:Lepto7376_4113, rhl:LPU83_pLPU83d0820, lgt:E4T54_05160, lkm:EFP84_13725, lfs:HFV01_24045, aba:Acid345_2395, psin:CAK95_04640, lkm:EFP84_08625, lkm:EFP84_16865, ssan:NX02_18145, laj:A0128_20760, lkm:EFP84_00385, beba:BWI17_07395, dori:FH5T_13955, laj:A0128_16935, lwl:FHG68_12185, pser:ABRG53_3152, lbj:LBJ_0140, lbf:LBF_2844, lkm:EFP84_17090, lkm:EFP84_01045, spkc:KC8_06955, lkm:EFP84_13325, sulr:B649_05835, ter:Tery_3412, dfl:DFE_1957, lkm:EFP84_08620, rga:RGR602_CH00817, doa:AXF15_00100, osg:BST96_15135, hau:Haur_0605, oxy:HCG48_15465, bok:DM82_134, lkm:EFP84_03235, shd:SUTH_02109, moc:BB934_28650, lkm:EFP84_02645, lic:LIC_13072, aalg:AREALGSMS7_02191, seon:BWZ22_11605, rbm:TEF_07415, dar:Daro_1993, laj:A0128_20640, lkm:EFP84_08650, pht:BLM14_11895, dfl:DFE_0669, calo:Cal7507_5150, cmr:Cycma_3864, sur:STAUR_4866, lkm:EFP84_18615, rga:RGR602_PC00969, llu:AKJ09_02957, msa:Mycsm_05708, tpx:Turpa_1643, tpx:Turpa_2775, rev:HUE57_01805, lil:LA_3843, bsun:A4G13_10170, gps:C427_1952, glj:GKIL_2027, saf:SULAZ_1426, gac:GACE_2079, csc:Csac_0225, lkm:EFP84_02790, ote:Oter_4394, lkm:EFP84_13860, lkm:EFP84_13405, lkm:EFP84_05165, lkm:EFP84_02395, mee:DA075_27050, nmv:NITMOv2_0338, mno:Mnod_1799, gao:A2G06_08380, bja:bll1475, azc:AZC_0928, rpt:Rpal_0824, oca:OCAR_7391, lkm:EFP84_10290, malg:MALG_02854, lkm:EFP84_10295, mlg:CWB41_06285, lkm:EFP84_19745, lkm:EFP84_16435, lkm:EFP84_00720, ftu:FTT_1317c, csq:CSCA_4594, lkm:EFP84_03485, lkm:EFP84_02085, mkr:MKOR_38700, tah:SU86_008830, metb:AW729_01355, cpb:Cphamn1_0616, tnr:Thena_1233, taci:TDSAC_1210, lkm:EFP84_07480, lkm:EFP84_05070, lkm:EFP84_12405, pft:JBW_01007, lkm:EFP84_15245, pho:PH1001, syf:Synpcc7942_2454, lkm:EFP84_10485, paeu:BN889_05176, lkm:EFP84_20305, lkm:EFP84_06250, lkm:EFP84_12065, ssm:Spirs_4303, caci:CLOAM1703, lkm:EFP84_07410, lkm:EFP84_16700, lkm:EFP84_07330, taq:TO73_2290, lkm:EFP84_05405, lkm:EFP84_10070, lkm:EFP84_18880, lkm:EFP84_05180, lkm:EFP84_02435, lkm:EFP84_06255, lkm:EFP84_13940, lkm:EFP84_08350, acin:CBP34_04590